Fructose and mannose metabolism in Streptococcus agalactiae MRI Z1 204
Subsystem of AGORA2 Streptococcus agalactiae MRI Z1 204, a genome-scale metabolic model of Streptococcus agalactiae MRI Z1 204, version 2.01. It holds 16 reactions and 25 genes.

1. ATP:erythritol 4-phosphotransferase (ETLPT)
   ATP + Erythritol <=> ADP + D-Erythritol 4-phosphate  (cytosol)
   Genes: glpK or SAG0117_RS0102765

2. Fructose-2, 6-Bisphosphate 2-Phosphatase (FBP26), EC 3.1.3.46
   beta-D-fructofuranose 2,6-bisphosphate(4-) + Water => D-Fructose 6-phosphate + hydrogenphosphate  (cytosol)
   Genes: SAG0117_RS0100760

3. ADP:D-fructose-6-phosphate 1-phosphotransferase (ADP1P)
   ADP + D-Fructose 6-phosphate <=> AMP + D-Fructose 1,6-bisphosphate + proton  (cytosol)
   Genes: WP_000065860.1 or SAG0117_RS0107755

4. ITP:D-fructose-6-phosphate 1-phosphotransferase (ITPF6PT)
   D-Fructose 6-phosphate + ITP(3-) <=> D-Fructose 1,6-bisphosphate + proton + IDP(3-)  (cytosol)
   Genes: SAG0117_RS0101010

5. D-Fructose-6-phosphate D-erythrose-4-phosphate-lyase (F6PE4PL), EC 4.1.2.22
   D-Fructose 6-phosphate + hydrogenphosphate => Acetyl phosphate + D-Erythrose 4-phosphate + Water  (cytosol)
   Genes: SAG0117_RS0101145

6. Mannose-6-Phosphate Isomerase (MAN6PI), EC 5.3.1.8
   D-Mannose 6-phosphate <=> D-Fructose 6-phosphate  (cytosol)
   Genes: SAG0117_RS0109760 or SAG0117_RS0109930 or WP_001294263.1

7. UTP:D-Fructose-6-Phosphate 1-Phosphotransferase (r0191)
   D-Fructose 6-phosphate + UTP => D-Fructose 1,6-bisphosphate + proton + UDP  (cytosol)
   Genes: SAG0117_RS0101010

8. Fucokinase (FK), EC 2.7.1.52
   ATP + L-fucose => ADP + L-Fucose 1-phosphate + proton  (cytosol)
   Genes: WP_000640758.1 or SAG0117_RS0106930

9. Rhamnulose-1-phosphate aldolase (RMPA), EC 4.1.2.19
   L-Rhamnulose 1-phosphate <=> Dihydroxyacetone phosphate + (S)-lactaldehyde  (cytosol)
   Genes: SAG0117_RS0101145

10. D-Fructose 1-Phosphate D-Glyceraldehyde-3-Phosphate-Lyase (FBA2), EC 4.1.2.13
   D-Fructose 1-phosphate <=> Dihydroxyacetone phosphate + D-Glyceraldehyde  (cytosol)
   Genes: SAG0117_RS0107715

11. Triokinase (TRIOK), EC 2.7.1.28
   ATP + D-Glyceraldehyde => ADP + Glyceraldehyde 3-phosphate + proton  (cytosol)
   Genes: SAG0117_RS0103715 or WP_000869898.1 or SAG0117_RS0104870 or SAG0117_RS0105515 or SAG0117_RS0101915

12. salicylaldehyde:NAD+ oxidoreductase (SCALDOR)
   Water + Nicotinamide adenine dinucleotide + Salicylaldehyde <=> 2 proton + Nicotinamide adenine dinucleotide - reduced + Salicylic acid, o-Hydroxybenzoic acid  (cytosol)
   Genes: WP_000542452.1 or SAG0117_RS0103610

13. xylose isomerase (XYLI2), EC 5.3.1.5
   D-glucose <=> D-Fructose  (cytosol)
   Genes: QOR44_RS02235 or SAG0117_RS0100290

14. Hexokinase (D-Fructose:ATP) (HEX7), EC 2.7.1.1, 2.7.1.4
   ATP + D-Fructose => ADP + D-Fructose 6-phosphate + proton  (cytosol)
   Genes: SAG0117_RS0109935 or WP_000164268.1

15. Ketohexokinase (KHK), EC 2.7.1.3
   ATP + D-Fructose => ADP + D-Fructose 1-phosphate + proton  (cytosol)
   Genes: SAG0117_RS0104225

16. UTP:D-Tagatose 6-phosphate 1-phosphotransferase (r0612)
   D-Tagatose 6-phosphate + UTP <=> proton + D-Tagatose 1,6-biphosphate + UDP  (cytosol)
   Genes: SAG0117_RS0101010

Genes: WP_000065860.1, SAG0117_RS0107755, glpK, SAG0117_RS0102765, SAG0117_RS0101145, SAG0117_RS0107715, SAG0117_RS0100760, WP_000640758.1, SAG0117_RS0106930, SAG0117_RS0109935, WP_000164268.1, SAG0117_RS0101010, SAG0117_RS0104225, SAG0117_RS0109760, SAG0117_RS0109930, WP_001294263.1, WP_000542452.1, SAG0117_RS0103610, SAG0117_RS0103715, WP_000869898.1, SAG0117_RS0104870, SAG0117_RS0105515, SAG0117_RS0101915, QOR44_RS02235, SAG0117_RS0100290